Reactions with no subsystem in Chlorobium phaeobacteroides (strain DSM 266) (part 3 of 4)
Subsystem of Path2Models BMID000000140762, a genome-scale metabolic model of Chlorobium phaeobacteroides (strain DSM 266). It holds 644 reactions and 358 genes.

reaction | equation | compartment | EC | gene rule | PMID
MNXR20356_i | H(+) + an oxidized flavodoxin + NADPH <-> a reduced flavodoxin + NADP(+) | intracellular | 1.18.1.2 | MetaCyc_GHX4_501_MONOMER | -
MNXR24132_i | H(+) + a trans-Δ3-cis-Δ5-dodecenoyl-[acp] + NADPH <-> a cis-Δ5-dodecenoyl-[acp] + NADP(+) | intracellular | 1.3.1.10 | - | -
MNXR37315_i | a 3-oxo-cis-Δ7-tetradecenoyl-[acp] + CO(2) + holo-[acyl-carrier protein] <-> a cis-Δ5-dodecenoyl-[acp] + a malonyl-[acp] | intracellular | 2.3.1.41 | MetaCyc_GHX4_1129_MONOMER or MetaCyc_GHX4_2533_MONOMER or MetaCyc_GHX4_2537_MONOMER | -
MNXR64084_i | a cis-delta15-C34:1-[acp] + a malonyl-[acp] <-> a cis-delta17-3-oxo-C36:1-[acp] + CO(2) + holo-[acyl-carrier protein] | intracellular | 2.3.1.41 | MetaCyc_GHX4_2533_MONOMER or MetaCyc_GHX4_2537_MONOMER | -
MNXR64009_i | a cis-delta17-C36:1-[acp] + a malonyl-[acp] <-> a cis-delta19-3-oxo-C38:1-[acp] + CO(2) + holo-[acyl-carrier protein] | intracellular | 2.3.1.41 | MetaCyc_GHX4_2533_MONOMER or MetaCyc_GHX4_2537_MONOMER | -
MNXR64020_i | a cis-delta11-3-oxo-C30:1-[acp] + CO(2) + holo-[acyl-carrier protein] <-> a cis-delta9-C28:1-[acp] + a malonyl-[acp] | intracellular | 2.3.1.41 | MetaCyc_GHX4_2533_MONOMER or MetaCyc_GHX4_2537_MONOMER | -
MNXR64045_i | a cis-delta5-C24:1-[acp] + a malonyl-[acp] <-> a cis-delta7-3-oxo-C26:1-[acp] + CO(2) + holo-[acyl-carrier protein] | intracellular | 2.3.1.41 | MetaCyc_GHX4_2533_MONOMER or MetaCyc_GHX4_2537_MONOMER | -
MNXR64052_i | H(+) + a cis-delta7-3-oxo-C26:1-[acp] + NADPH <-> a cis-delta7-3-hydroxyC26:1-[acp] + NADP(+) | intracellular | 1.1.1.100 | - | -
MNXR5632_i | H(+) + oxalatosuccinate(3-) + NADPH <-> D-threo-isocitrate(3-) + NADP(+) | intracellular | 1.1.1.-, 1.1.1.42 | MetaCyc_GHX4_692_MONOMER | -
MNXR444_i | H2O + cis-aconitate(3-) <-> D-threo-isocitrate(3-) | intracellular | 4.2.1.3 | MetaCyc_GHX4_107_MONOMER or MetaCyc_GHX4_815_MONOMER | -
RXN-14047 | citrate <-> D-threo-isocitrate(3-) | intracellular | - | MetaCyc_GHX4_107_MONOMER or MetaCyc_GHX4_815_MONOMER | -
MNXR56780_i: hydrogen:NADP+ oxidoreductase | H(+) + NADPH <-> NADP(+) + H2 | intracellular | 1.12.1.2, 1.12.1.3 | MetaCyc_GHX4_2207_MONOMER | -
MNXR56781_i: Hydrogen:NAD+ oxidoreductase | H(+) + NADH(2-) <-> NAD(+) + H2 | intracellular | 1.12.1.2, 1.8.1.15 | MetaCyc_GHX4_2207_MONOMER | -
MNXR62576_i | 2 H(+) + a reduced hydrogenase 3 <-> an oxidized hydrogenase 3 + H2 | intracellular | - | MetaCyc_GHX4_2207_MONOMER | -
MNXR22038_i | H(+) + a reduced hydrogenase 3 + CO(2) <-> an oxidized hydrogenase 3 + formate | intracellular | - | - | -
MNXR20824_i | H2O + GTP <-> H(+) + diphosphate(3-) + 7,8-dihydro-D-neopterin 2',3'-cyclic phosphate(1-) + formate | intracellular | 3.5.4.n2 | MetaCyc_GHX4_746_MONOMER | -
MNXR7342_i: Formyl-L-methionyl peptide amidohydrolase | H2O + formyl-L-methionyl peptide <-> H(+) + formate + methionyl peptide | intracellular | 3.5.1.88 | MetaCyc_GHX4_1898_MONOMER | -
MNXR2834_i: GTP 7,8-8,9-dihydrolase | H2O + GTP <-> H(+) + formate + 7,8-dihydroneopterin 3'-triphosphate(4-) | intracellular | 3.5.4.16 | MetaCyc_GHX4_746_MONOMER or MetaCyc_GHX4_1001_MONOMER | -
MNXR2552_i: glycinamide ribonucleotide transformylase | H(+) + N(2)-formyl-N(1)-(5-phospho-D-ribosyl)glycinamide(2-) + ADP + phosphate <-> ATP + formate + N(1)-(5-phospho-D-ribosyl)glycinamide(1-) | intracellular | 2.1.2.- | MetaCyc_GHX4_1928_MONOMER | -
MNXR55423_i: R09094 | H(+) + formate <-> CO(2) + H2 | intracellular | - | MetaCyc_GHX4_2610_MONOMER | -
MNXR63796_i | H(+) + a dodecanoyl-[acp] + malonyl-CoA <-> CoA + CO(2) + a 3-oxo-myristoyl-[acp] | intracellular | 2.3.1.41 | MetaCyc_GHX4_1129_MONOMER or MetaCyc_GHX4_2533_MONOMER or MetaCyc_GHX4_2537_MONOMER | -
MNXR23878_i | H(+) + NADPH + a 3-oxo-myristoyl-[acp] <-> NADP(+) + an (3R)-3-hydroxymyristoyl-[acp] | intracellular | 1.1.1.100 | - | -
MNXR23879_i | H2O + a trans tetradec-2-enoyl-[acp] <-> an (3R)-3-hydroxymyristoyl-[acp] | intracellular | 4.2.1.59 | - | -
RXN-14023 | glycolaldehyde + H(+) + NADPH <-> ethylene glycol + NADP(+) | intracellular | - | MetaCyc_GHX4_2110_MONOMER or MetaCyc_GHX4_2199_MONOMER | -
MNXR62516_i | H(+) + H(+) + apo-4'-lycopenoate + NADPH <-> apo-4'-lycopenal + H2O + NADP(+) | intracellular | 1.2.1.- | MetaCyc_GHX4_2110_MONOMER or MetaCyc_GHX4_2199_MONOMER | -
RXN-14014 | (4S)-4-hydroxy-2,3,4,5-tetrahydro-(2S)-dipicolinate + NADPH + H(+) <-> (S)-2,3,4,5-tetrahydrodipicolinate(2-) + NADP(+) + H2O | intracellular | - | MetaCyc_GHX4_2136_MONOMER | -
MNXR64065_i | H(+) + a cis,cis-delta15,27-3-oxo-C46:2-[acp] + NADPH <-> a cis,cis-delta15,27-3-hydroxyC46:2-[acp] + NADP(+) | intracellular | 1.1.1.100 | MetaCyc_GHX4_2535_MONOMER | -
MNXR64073_i | H(+) + a cis,cis-delta9,27-3-oxo-C46:2-[acp] + NADPH <-> a cis,cis-delta9,27-3-hydroxyC46:2-[acp] + NADP(+) | intracellular | 1.1.1.100 | MetaCyc_GHX4_2535_MONOMER | -
MNXR9994_i | H(+) + 3alpha,12alpha-dihydroxy-7-oxo-5beta-cholanate + NADPH <-> 7-epicholate + NADP(+) | intracellular | 1.1.1.201 | - | -
MNXR6898_i: 12beta-hydroxysteroid:NADP+ 12-oxidoreductase | H(+) + 3alpha,7alpha-dihydroxy-12-oxo-5beta-cholanate + NADPH <-> 3alpha,7alpha,12beta-trihydroxy-5beta-cholanate + NADP(+) | intracellular | 1.1.1.238 | - | -
MNXR7088_i: 3alpha,7alpha,12alpha-trihydroxy-5beta-cholanate:NADP+ 12-oxidoreductase | H(+) + 3alpha,7alpha-dihydroxy-12-oxo-5beta-cholanate + NADPH <-> cholate + NADP(+) | intracellular | 1.1.1.176 | - | -
MNXR21502_i | H(+) + NADH(2-) + 3-dehydrocholate <-> cholate + NAD(+) | intracellular | 1.1.1.- | - | -
MNXR6858_i: 3alpha,7alpha,12alpha-Trihydroxy-5beta-cholanate:NAD+ 7-oxidoreductase | H(+) + NADH(2-) + 3alpha,12alpha-dihydroxy-7-oxo-5beta-cholanate <-> cholate + NAD(+) | intracellular | 1.1.1.159 | MetaCyc_GHX4_2535_MONOMER | -
MNXR23950_i | H(+) + NADH(2-) + a trans oct-2-enoyl-[acp] <-> an octanoyl-[acp] + NAD(+) | intracellular | 1.3.1.9 | MetaCyc_GHX4_691_MONOMER | -
MNXR23953_i | H(+) + NADH(2-) + a trans tetradec-2-enoyl-[acp] <-> a myristoyl-[acp] + NAD(+) | intracellular | 1.3.1.9 | - | -
MNXR63797_i | H(+) + a myristoyl-[acp] + malonyl-CoA <-> CoA + CO(2) + a 3-oxo-palmitoyl-[acp] | intracellular | 2.3.1.41 | MetaCyc_GHX4_1129_MONOMER or MetaCyc_GHX4_2533_MONOMER or MetaCyc_GHX4_2537_MONOMER | -
MNXR37885_i | CO(2) + a 3-oxo-palmitoyl-[acp] + holo-[acyl-carrier protein] <-> a myristoyl-[acp] + a malonyl-[acp] | intracellular | 2.3.1.41 | - | -
MNXR37201_i | holo-[acyl-carrier protein] + Kdo2-lipid A(6-) <-> (KDO)2-(lauroyl)-lipid IVA + a myristoyl-[acp] | intracellular | 2.3.1.- | MetaCyc_GHX4_355_MONOMER | -
MNXR64034_i | a cis-delta11-C30:1-[acp] + a malonyl-[acp] <-> a cis-delta13-3-oxo-C32:1-[acp] + CO(2) + holo-[acyl-carrier protein] | intracellular | 2.3.1.41 | MetaCyc_GHX4_2533_MONOMER or MetaCyc_GHX4_2537_MONOMER | -
MNXR64047_i | a cis-delta13-C32:1-[acp] + a malonyl-[acp] <-> a cis-delta15-3-oxo-C34:1-[acp] + CO(2) + holo-[acyl-carrier protein] | intracellular | 2.3.1.41 | MetaCyc_GHX4_2533_MONOMER or MetaCyc_GHX4_2537_MONOMER | -
MNXR64038_i | a cis-docos-3-enoyl-[acp] + a malonyl-[acp] <-> a cis-delta5-3-oxo-C24:1-[acp] + CO(2) + holo-[acyl-carrier protein] | intracellular | 2.3.1.41 | MetaCyc_GHX4_2533_MONOMER or MetaCyc_GHX4_2537_MONOMER | -
MNXR61508_i | CO(2) + a 3-oxoacyl-[acp] + holo-[acyl-carrier protein] <-> a malonyl-[acp] + acyl-[acyl-carrier protein] | intracellular | 2.3.1.41 | MetaCyc_GHX4_1129_MONOMER or MetaCyc_GHX4_2533_MONOMER or MetaCyc_GHX4_2537_MONOMER | -
MNXR47463_i | CO(2) + an acetoacetyl-[acp] + holo-[acyl-carrier protein] <-> acetyl-[acyl-carrier protein] + a malonyl-[acp] | intracellular | 2.3.1.41 | MetaCyc_GHX4_1125_MONOMER or MetaCyc_GHX4_1129_MONOMER | -
MNXR62388_i | a 3-oxo-glutaryl-[acp] methyl ester + CoA + CO(2) <-> a malonyl-[acp] + malonyl-CoA methyl ester | intracellular | 2.3.1.180 | - | -
MNXR62017_i | H(+) + holo-[acyl-carrier protein] + malonyl-CoA <-> CoA + a malonyl-[acp] | intracellular | 2.3.1.39 | MetaCyc_GHX4_2534_MONOMER | -
MNXR37790_i | a 3-oxo-petroslinoyl-[acp] + CO(2) + holo-[acyl-carrier protein] <-> a Δ4-hexadecenoyl-[acp] + a malonyl-[acp] | intracellular | - | - | -
MNXR36778_i | a 3-oxo-cis-vaccenoyl-[acp] + CO(2) + holo-[acyl-carrier protein] <-> a palmitoleoyl-[acp] + a malonyl-[acp] | intracellular | 2.3.1.179 | - | -
MNXR62389_i | S-adenosyl-L-homocysteine + malonyl-CoA methyl ester <-> S-adenosyl-L-methionine + malonyl-CoA | intracellular | 2.1.1.197 | - | -
MNXR63793_i | H(+) + a hexanoyl-[acp] + malonyl-CoA <-> CoA + CO(2) + a 3-oxo-octanoyl-[acp] | intracellular | 2.3.1.41 | MetaCyc_GHX4_1129_MONOMER or MetaCyc_GHX4_2533_MONOMER or MetaCyc_GHX4_2537_MONOMER | -
MNXR23868_i | H(+) + NADPH + a 3-oxo-octanoyl-[acp] <-> a (R)-3-hydroxyoctanoyl-[acp] + NADP(+) | intracellular | 1.1.1.100 | - | -
MNXR20007_i | H2O + a trans oct-2-enoyl-[acp] <-> a (R)-3-hydroxyoctanoyl-[acp] | intracellular | 4.2.1.59 | - | -
MNXR64011_i | H(+) + a cis,cis-delta13,31-3-oxo-C50:2-[acp] + NADPH <-> a cis,cis-delta13,31-3-hydroxy C50:2-[acp] + NADP(+) | intracellular | 1.1.1.100 | MetaCyc_GHX4_2535_MONOMER | -
MNXR64037_i | H(+) + a cis,cis-delta9,21-3-oxo-C40:2-[acp] + NADPH <-> a cis,cis-delta9,21-3-hydroxyC40:2-[acp] + NADP(+) | intracellular | 1.1.1.100 | MetaCyc_GHX4_2535_MONOMER | -
MNXR2261_i: reduced-riboflavin:NADP+ oxidoreductase | 2 H(+) + riboflavin + NADPH <-> H(+) + reduced riboflavin + NADP(+) | intracellular | 1.5.1.30, 1.5.1.41 | MetaCyc_GHX4_63_MONOMER or MetaCyc_GHX4_808_MONOMER or MetaCyc_GHX4_1998_MONOMER | -
MNXR64025_i | H(+) + a cis,cis-delta17,35-3-oxo-C54:2-[acp] + NADPH <-> a cis,cis-delta17,35-3-hydroxyC54:2-[acp] + NADP(+) | intracellular | 1.1.1.100 | MetaCyc_GHX4_2535_MONOMER | -
MNXR24381_i | a (1'-hydroxy-3',5'-dioxo-2'-(3''-oxobutanoyl)cyclohexyl)-3,5-dioxohexanethioate-[PKS-acp] + NADPH <-> a (1',5'-dihydroxy-3'-oxo-2'-(3''-oxobutanoyl)cyclohexyl)-3,5-dioxohexanethioate-[PKS-acp] + NADP(+) | intracellular | 1.3.1.- | MetaCyc_GHX4_1957_MONOMER | -
MNXR64058_i | H(+) + a cis,cis-delta5,17-3-oxo-C36:2-[acp] + NADPH <-> a cis,cis-delta5,17-3-hydroxyC36:2[acp] + NADP(+) | intracellular | 1.1.1.100 | MetaCyc_GHX4_2535_MONOMER | -
MNXR64075_i | H(+) + a cis,cis-delta11,23-3-oxo-C42:2-[acp] + NADPH <-> a cis,cis-delta11,23-3-hydroxyC42:2-[acp] + NADP(+) | intracellular | 1.1.1.100 | MetaCyc_GHX4_2535_MONOMER | -
MNXR55919_i: squalene synthase | H(+) + 2 Farnesyl diphosphate + NADPH <-> 2 diphosphate(3-) + squalene + NADP(+) | intracellular | 2.5.1.21 | MetaCyc_GHX4_1775_MONOMER | -
MNXR63945_i | H(+) + diphosphate(3-) + GTP <-> H(+) + guanosine 3'-diphosphate 5'-triphosphate + H2O | intracellular | 3.1.7.2 | MetaCyc_GHX4_2063_MONOMER | -
MNXR24304_i | diphosphate(3-) + AMP + MONOMER0-4166 + phosphate <-> carbamoyl phosphate(2-) + EG10487-MONOMER + ATP | intracellular | 2.1.3.- | MetaCyc_GHX4_734_MONOMER | -
MNXR63196_i | 2 H(+) + diphosphate(3-) + AMP + a [tRNAIle2]-2-lysidine34 <-> a [tRNAIle2]-cytidine34 + ATP + L-lysinium(1+) | intracellular | 6.3.4.19 | MetaCyc_GHX4_590_MONOMER | -
MNXR63860_i | H(+) + MoO2-molybdopterin cofactor + GTP <-> diphosphate(3-) + Mo(VI)-molybdopterin guanine dinucleotide | intracellular | 2.7.7.77 | MetaCyc_GHX4_2515_MONOMER | -
MNXR63502_i | H(+) + ATP + molybdopterin(3-) <-> diphosphate(3-) + adenylyl-molybdopterin | intracellular | 2.7.7.75 | MetaCyc_GHX4_2511_MONOMER | -
MNXR61222_i: adenylyl-molybdopterin:molybdate molybdate transferase (AMP-forming) | H(+) + molybdic acid + adenylyl-molybdopterin <-> 3 H(+) + AMP + H2O + MoO2-molybdopterin cofactor | intracellular | 2.10.1.1 | MetaCyc_GHX4_2510_MONOMER | -
MNXR21418_i | a carboxy-adenylated small subunit of molybdopterin synthase + diphosphate(3-) <-> a small subunit of molybdopterin synthase + ATP | intracellular | 2.7.7.80 | - | -
MNXR63500_i | 2 a small subunit of molybdopterin synthase + molybdopterin(3-) <-> 2 a thiocarboxylated small subunit of molybdopterin synthase + precursor Z + H2O | intracellular | 2.8.1.12 | - | -
MNXR22178_i | a carboxy-adenylated small subunit of molybdopterin synthase + an [L-cysteine desulfurase]-S-sulfanyl-L-cysteine <-> a thiocarboxylated small subunit of molybdopterin synthase + AMP + an L-cysteine desulfurase | intracellular | 2.8.1.11 | - | -
MNXR22265_i | AMP + an L-cysteine desulfurase + a thiocarboxy-adenylated-[ThiS-Protein] <-> an [L-cysteine desulfurase]-S-sulfanyl-L-cysteine + a carboxy-adenylated-[ThiS sulfur-carrier protein] | intracellular | - | - | -
MNXR24160_i | L-cysteine zwitterion + an L-cysteine desulfurase <-> L-alanine zwitterion + an [L-cysteine desulfurase]-S-sulfanyl-L-cysteine | intracellular | 2.8.1.7 | - | -
MNXR49832_i | L-cysteine zwitterion + a [ThiI sulfur-carrier protein]-L-cysteine <-> a [ThiI sulfur-carrier protein]-S-sulfanylcysteine + L-alanine zwitterion | intracellular | 2.8.1.7 | MetaCyc_GHX4_2404_MONOMER | -
MNXR24016_i | a ThiI sulfur-carrier protein + AMP + a thiocarboxy-adenylated-[ThiS-Protein] <-> a [ThiI sulfur-carrier protein]-S-sulfanylcysteine + a carboxy-adenylated-[ThiS sulfur-carrier protein] | intracellular | - | - | -
MNXR9544_i | diphosphate(3-) + precursor Z <-> GTP | intracellular | 4.1.99.18 | MetaCyc_GHX4_746_MONOMER | -
MNXR55224_i | H(+) + 1,4-dihydroxy-2-naphthoate + all-trans-Octaprenyl diphosphate <-> diphosphate(3-) + CO(2) + 2-demethylmenaquinol-8 | intracellular | 2.5.1.74 | MetaCyc_GHX4_1941_MONOMER | -
MNXR710_i | H(+) + S-adenosyl-L-homocysteine + menaquinol-8 <-> S-adenosyl-L-methionine + 2-demethylmenaquinol-8 | intracellular | 2.1.1.163 | MetaCyc_GHX4_489_MONOMER | -
MNXR37817_i | S-adenosyl-L-homocysteine + cobalt-precorrin-5A <-> S-adenosyl-L-methionine + cobalt-precorrin-4 | intracellular | 2.1.1.133 | MetaCyc_GHX4_143_MONOMER | -
MNXR37816_i | H(+) + S-adenosyl-L-methionine + cobalt-precorrin-3 <-> S-adenosyl-L-homocysteine + cobalt-precorrin-4 | intracellular | 2.1.1.131 | MetaCyc_GHX4_143_MONOMER | -
MNXR37815_i | H(+) + S-adenosyl-L-homocysteine + cobalt-precorrin-3 <-> S-adenosyl-L-methionine + cobalt-precorrin-2 | intracellular | 2.1.1.151 | - | -
MNXR63613_i | 4 H(+) + cobalt-precorrin-2 <-> precorrin-2(7-) + Co(2+) | intracellular | 4.99.1.3 | - | -
MNXR19362_i: S-Adenosyl-L-methionine:unsaturated-phospholipid methyltransferase (cyclizing) | H(+) + S-adenosyl-L-homocysteine + a phospholipid cyclopropane fatty acid <-> a phospholipid olefinic fatty acid + S-adenosyl-L-methionine | intracellular | 2.1.1.79 | MetaCyc_GHX4_1101_MONOMER or MetaCyc_GHX4_1102_MONOMER | -
MNXR24120_i | 2 H(+) + an epoxyqueuosine34 in tRNA + adenine + L-methionine zwitterion <-> a 7-aminomethyl-7-deazaguanosine34 in tRNA + S-adenosyl-L-methionine | intracellular | 2.4.99.17 | MetaCyc_GHX4_814_MONOMER | -
MNXR63854_i | 7-ammoniomethyl-7-deazaguanine + a guanine34 in tRNA <-> a 7-aminomethyl-7-deazaguanosine34 in tRNA + guanine | intracellular | 2.4.2.29 | MetaCyc_GHX4_1796_MONOMER | -
MNXR24172_i | H2O + guanosine <-> aldehydo-D-ribose + guanine | intracellular | 3.2.2.1 | - | -
MNXR24255_i | beta-D-ribose <-> aldehydo-D-ribose | intracellular | - | - | -
MNXR6175_i | H2O + uridine <-> uracil + aldehydo-D-ribose | intracellular | 3.2.2.3 | - | -
MNXR5507_i | H2O + cytidine <-> aldehydo-D-ribose + cytosine | intracellular | 3.2.2.- | - | -
MNXR20082_i | H2O + adenosine <-> adenine + aldehydo-D-ribose | intracellular | 3.2.2.7 | - | -
MNXR21667_i | 5'-chloro-5'-deoxyadenosine + phosphate <-> 5-chloro-5-deoxyribose 1-phosphate + adenine | intracellular | 2.4.2.1 | MetaCyc_GHX4_714_MONOMER | -
MNXR21687_i | 5'-deoxy-5'-fluoroadenosine + phosphate <-> 5-fluoro-5-deoxy-D-ribose-1-phosphate + adenine | intracellular | 2.4.2.1 | MetaCyc_GHX4_714_MONOMER | -
MNXR62085_i | H(+) + queuine + a guanine34 in tRNA <-> guanine + queuosine at position 34 of a tRNA | intracellular | 2.4.2.29 | MetaCyc_GHX4_1796_MONOMER | -
MNXR49556_i | an epoxyqueuosine34 in tRNA <-> queuosine at position 34 of a tRNA | intracellular | - | MetaCyc_GHX4_670_MONOMER | -
MNXR49698_i | S-adenosyl-L-homocysteine + a methylated methyl acceptor <-> S-adenosyl-L-methionine + a demethylated methyl acceptor | intracellular | 2.1.1.- | - | -
MNXR23773_i | H(+) + menaquinol-10 + S-adenosyl-L-homocysteine <-> S-adenosyl-L-methionine + demethylmenaquinol-10 | intracellular | 2.1.1.163 | MetaCyc_GHX4_489_MONOMER | -
MNXR23702_i | H(+) + menaquinol-9 + S-adenosyl-L-homocysteine <-> S-adenosyl-L-methionine + demethylmenaquinol-9 | intracellular | 2.1.1.163 | MetaCyc_GHX4_489_MONOMER | -
MNXR23774_i | H(+) + menaquinol-11 + S-adenosyl-L-homocysteine <-> S-adenosyl-L-methionine + demethylmenaquinol-11 | intracellular | 2.1.1.163 | MetaCyc_GHX4_489_MONOMER | -
MNXR23778_i | H(+) + menaquinol-13 + S-adenosyl-L-homocysteine <-> S-adenosyl-L-methionine + demethylmenaquinol-13 | intracellular | 2.1.1.163 | MetaCyc_GHX4_489_MONOMER | -
MNXR23775_i | H(+) + menaquinol-12 + S-adenosyl-L-homocysteine <-> S-adenosyl-L-methionine + demethylmenaquinol-12 | intracellular | 2.1.1.163 | MetaCyc_GHX4_489_MONOMER | -
MNXR23690_i | H(+) + menaquinone-7 + S-adenosyl-L-homocysteine <-> demethylmenaquinone-7 + S-adenosyl-L-methionine | intracellular | 2.1.1.163 | - | -
MNXR23710_i | H(+) + S-adenosyl-L-homocysteine + menaquinol-6 <-> S-adenosyl-L-methionine + demethylmenaquinol-6 | intracellular | 2.1.1.163 | MetaCyc_GHX4_489_MONOMER | -
MNXR19339_i | S-adenosyl-L-homocysteine + a protein c-terminal s-farnesyl-l-cysteine methyl ester <-> S-adenosyl-L-methionine + a protein c-terminal S-farnesyl-L-cysteine | intracellular | 2.1.1.100 | MetaCyc_GHX4_188_MONOMER | -
MNXR62447_i | a peptide + a protein c-terminal S-farnesyl-L-cysteine <-> a protein S-farnesyl-L-cysteine | intracellular | 3.4.24.84 | MetaCyc_GHX4_1939_MONOMER | -
MNXR24116_i | H(+) + S-adenosyl-L-homocysteine + a [protein]-N5-methyl-L-glutamine <-> S-adenosyl-L-methionine + a [protein]-L-glutamine | intracellular | - | MetaCyc_GHX4_1912_MONOMER | -
MNXR731_i: R03758 | 2 H(+) + L-2-amino-3-oxobutanoate <-> ammonioacetone + CO(2) | intracellular | 1.1.1.103 | - | -
MNXR60567_i: geranylgeranyl-diphosphate:geranylgeranyl-diphosphate geranylgeranyltransferase | 2 Geranylgeranyl diphosphate <-> 2 diphosphate(3-) + all-trans-phytoene | intracellular | 2.5.1.-, 2.5.1.99 | MetaCyc_GHX4_1775_MONOMER | -
MNXR62927_i | 2 trans,trans,cis-Geranylgeranyl diphosphate <-> 2 diphosphate(3-) + 15-cis-phytoene | intracellular | 2.5.1.32 | MetaCyc_GHX4_1775_MONOMER | -
MNXR62670_i | 2 H(+) + 3-oxocholest-4-en-26-oate + CoA + ATP <-> diphosphate(3-) + AMP + 3-oxocholest-4-en-26-oyl-CoA | intracellular | 6.2.1.3 | MetaCyc_GHX4_2636_MONOMER | -
MNXR62671_i | AH2 + 3-oxocholest-4,24-dien-26-oyl-CoA <-> 3-oxocholest-4-en-26-oyl-CoA + an oxidized electron acceptor | intracellular | 1.3.99.- | - | -
MNXR56715_i: ammonia:acceptor oxidoreductase | AH2 + hydroxylamine <-> NH4(+) + H2O + an oxidized electron acceptor | intracellular | 1.7.99.1 | MetaCyc_GHX4_523_MONOMER | -
MNXR62678_i | 3-oxo-23,24-bisnorchol-4-en-22-oyl-CoA + an oxidized electron acceptor <-> 3-oxo-23,24-bisnorchol-4,17(20)-dien-22-oyl-CoA + AH2 | intracellular | 1.3.99.- | - | -
MNXR22339_i | 3-oxo-23,24-bisnorchol-4,17(20)-dien-22-oyl-CoA + H2O <-> 3-oxo-23,24-bisnorchol-4-en-17-ol-22-oyl-CoA | intracellular | 4.2.1.- | - | -
MNXR62679_i | androstenedione + propanoyl-CoA <-> 3-oxo-23,24-bisnorchol-4-en-17-ol-22-oyl-CoA | intracellular | 2.3.1.- | - | -
MNXR62673_i | 3-oxochol-4-en-24-oyl-CoA + an oxidized electron acceptor <-> 3-oxochol-4,22-dien-24-oyl-CoA + AH2 | intracellular | 1.3.99.- | - | -
MNXR22323_i | 3-oxochol-4,22-dien-24-oyl-CoA + H2O <-> 22-hydroxy-3-oxochol-4-en-24-oyl-CoA | intracellular | 4.2.1.- | - | -
MNXR22324_i | H(+) + NADH(2-) + 3,22-dioxochol-4-en-24-oyl-CoA <-> NAD(+) + 22-hydroxy-3-oxochol-4-en-24-oyl-CoA | intracellular | 1.1.1.35 | - | -
MNXR23934_i | H(+) + NADH(2-) + a trans-octadec-2-enoyl-[acp] <-> a stearoyl-[acp] + NAD(+) | intracellular | 1.3.1.9 | - | -
MNXR63775_i | H2O + a stearoyl-[acp] <-> H(+) + stearate + holo-[acyl-carrier protein] | intracellular | 3.1.2.14 | - | -
MNXR37887_i | H2O + a palmitoyl-[acp] <-> H(+) + palmitate + holo-[acyl-carrier protein] | intracellular | 3.1.2.14 | - | -
MNXR23949_i | H(+) + NADH(2-) + a trans hex-2-enoyl-[acp] <-> a hexanoyl-[acp] + NAD(+) | intracellular | 1.3.1.9 | - | -
MNXR23952_i | H(+) + NADH(2-) + a trans dodec-2-enoyl-[acp] <-> a dodecanoyl-[acp] + NAD(+) | intracellular | 1.3.1.9 | - | -
MNXR56671_i: acyl-[acyl-carrier-protein]:NAD+ oxidoreductase | H(+) + NADH(2-) + a trans-2-enoyl-[acyl-carrier protein] <-> NAD(+) + acyl-[acyl-carrier protein] | intracellular | 1.3.1.9 | MetaCyc_GHX4_691_MONOMER | -
MNXR20704_i | H2O + octanal + NAD(+) <-> 2 H(+) + NADH(2-) + octanoate | intracellular | 1.2.1.3 | MetaCyc_GHX4_2110_MONOMER or MetaCyc_GHX4_2199_MONOMER | -
MNXR22349_i | NADH(2-) + H2O <-> (6R)-6beta-hydroxy-1,4,5,6-tetrahydronicotinamide adenine dinucleotide | intracellular | - | - | -
MNXR55548_i: Dihydrolipoamide:NAD+ oxidoreductase | H(+) + NADH(2-) + lipoamide <-> (R)-dihydrolipoamide + NAD(+) | intracellular | 1.8.1.4 | MetaCyc_GHX4_1665_MONOMER | -
MNXR22918_i | H(+) + NADH(2-) + an [apo BCAA dehydrogenase E2 protein] N6-lipoyl-L-lysine <-> an [apo BCAA dehydrogenase E2 protein] N6-dihydrolipoyl-L-lysine + NAD(+) | intracellular | 1.8.1.4 | MetaCyc_GHX4_1665_MONOMER | -
MNXR22917_i | H(+) + NADH(2-) + a [2-oxoglutarate dehydrogenase E2 protein] N6-lipoyl-L-lysine <-> a [2-oxoglutarate dehydrogenase E2 protein] N6-dihydrolipoyl-L-lysine + NAD(+) | intracellular | 1.8.1.4 | MetaCyc_GHX4_1665_MONOMER | -
MNXR61473_i | H(+) + NADH(2-) + a [lipoyl-carrier protein] N6-lipoyl-L-lysine <-> a [lipoyl-carrier protein] N6-dihydrolipoyl-L-lysine + NAD(+) | intracellular | 1.8.1.4 | MetaCyc_GHX4_1665_MONOMER | -
RXN66-479 | phytenal: C20H38O + NAD(+) + H2O <-> phytenate: C20H37O2 + NADH(2-) + 2 H(+) | intracellular | - | - | -
MNXR62107_i | H2O + NAD(+) + a primary alcohol <-> H(+) + NADH(2-) + alkyl hydroperoxide | intracellular | 1.8.1.- | MetaCyc_GHX4_861_MONOMER or MetaCyc_GHX4_1915_MONOMER | -
MNXR61450_i | [protein]-disulfide + H2O + a primary alcohol <-> alkyl hydroperoxide + 2 peptidyl-cysteine | intracellular | 1.11.1.15 | MetaCyc_GHX4_2004_MONOMER | -
MNXR63926_i | thioredoxin + alkyl hydroperoxide <-> thioredoxin disulfide + H2O + a primary alcohol | intracellular | 1.11.1.15 | MetaCyc_GHX4_2004_MONOMER | -
MNXR59196_i: Glycerophosphodiester glycerophosphohydrolase | H2O + glycerol 1-phosphodiester <-> H(+) + sn-glycerol 3-phosphate(2-) + a primary alcohol | intracellular | 3.1.4.46 | MetaCyc_GHX4_2512_MONOMER | -
MNXR63856_i | sn-glycerol 1-phosphate(2-) + a diacylglycerol prolipoprotein <-> a prolipoprotein + sn-glycerol 3-phosphate(2-) | intracellular | - | MetaCyc_GHX4_1336_MONOMER | -
MNXR61799_i | a prolipoprotein + H2O <-> a cleaved lipoprotein signal peptide + lipoprotein | intracellular | 3.4.23.36 | MetaCyc_GHX4_719_MONOMER | -
MNXR63863_i | a peptide <-> a cleaved lipoprotein signal peptide + H2O | intracellular | 3.4.21.- | MetaCyc_GHX4_567_MONOMER | -
RXN-13805 | hexadecanedioyl-CoA: C37H60N7O19P3S + sn-glycerol 3-phosphate(2-) <-> CoA + 1-C16:0-DCA-2-LPA: C19H35O9P | intracellular | - | MetaCyc_GHX4_2532_MONOMER | -
MNXR63596_i | thioredoxin + a protein-L-methionine-(S)-S-oxide <-> thioredoxin disulfide + H2O + L-methionine zwitterion | intracellular | 1.8.4.11 | MetaCyc_GHX4_91_MONOMER or MetaCyc_GHX4_1487_MONOMER | -
MNXR61744_i | H2O + a protein with N-terminal methionine <-> L-methionine zwitterion + a peptide | intracellular | 3.4.11.18 | MetaCyc_GHX4_2443_MONOMER | -
MNXR61742_i | protein polypeptide chain <-> a peptide | intracellular | 3.4.11.15, 3.4.11.20, 3.4.11.21, 3.4.11.3, 3.4.11.6, 3.4.18.1, 3.4.21.-, 3.4.21.1, 3.4.21.10, 3.4.21.100, 3.4.21.102, 3.4.21.103, 3.4.21.106, 3.4.21.107, 3.4.21.108, 3.4.21.109, 3.4.21.112, 3.4.21.117, 3.4.21.118, 3.4.21.12, 3.4.21.19, 3.4.21.2, 3.4.21.20, 3.4.21.25, 3.4.21.26, 3.4.21.3, 3.4.21.34, 3.4.21.35, 3.4.21.36, 3.4.21.37, 3.4.21.39, 3.4.21.4, 3.4.21.48, 3.4.21.49, 3.4.21.50, 3.4.21.53, 3.4.21.57, 3.4.21.59, 3.4.21.61, 3.4.21.62, 3.4.21.63, 3.4.21.64, 3.4.21.65, 3.4.21.66, 3.4.21.67, 3.4.21.70, 3.4.21.71, 3.4.21.76, 3.4.21.78, 3.4.21.79, 3.4.21.80, 3.4.21.81, 3.4.21.82, 3.4.21.90, 3.4.21.91, 3.4.21.92, 3.4.21.93, 3.4.21.94, 3.4.21.96, 3.4.21.97, 3.4.21.99, 3.4.22.1, 3.4.22.10, 3.4.22.15, 3.4.22.16, 3.4.22.2, 3.4.22.25, 3.4.22.27, 3.4.22.3, 3.4.22.30, 3.4.22.31, 3.4.22.32, 3.4.22.33, 3.4.22.34, 3.4.22.35, 3.4.22.37, 3.4.22.38, 3.4.22.39, 3.4.22.41, 3.4.22.42, 3.4.22.43, 3.4.22.44, 3.4.22.46, 3.4.22.47, 3.4.22.48, 3.4.22.50, 3.4.22.51, 3.4.22.52, 3.4.22.6, 3.4.22.67, 3.4.22.7, 3.4.22.8, 3.4.23.1, 3.4.23.12, 3.4.23.16, 3.4.23.18, 3.4.23.19, 3.4.23.2, 3.4.23.20, 3.4.23.21, 3.4.23.22, 3.4.23.23, 3.4.23.24, 3.4.23.25, 3.4.23.26, 3.4.23.28, 3.4.23.29, 3.4.23.3, 3.4.23.30, 3.4.23.31, 3.4.23.32, 3.4.23.34, 3.4.23.40, 3.4.23.41, 3.4.23.42, 3.4.23.44, 3.4.23.47, 3.4.23.49, 3.4.23.5, 3.4.24.1, 3.4.24.11, 3.4.24.12, 3.4.24.15, 3.4.24.17, 3.4.24.18, 3.4.24.20, 3.4.24.21, 3.4.24.22, 3.4.24.23, 3.4.24.24, 3.4.24.25, 3.4.24.26, 3.4.24.27, 3.4.24.28, 3.4.24.29, 3.4.24.30, 3.4.24.31, 3.4.24.33, 3.4.24.34, 3.4.24.35, 3.4.24.36, 3.4.24.37, 3.4.24.38, 3.4.24.39, 3.4.24.40, 3.4.24.41, 3.4.24.42, 3.4.24.43, 3.4.24.44, 3.4.24.45, 3.4.24.46, 3.4.24.47, 3.4.24.48, 3.4.24.49, 3.4.24.50, 3.4.24.51, 3.4.24.52, 3.4.24.53, 3.4.24.54, 3.4.24.6, 3.4.24.60, 3.4.24.61, 3.4.24.62, 3.4.24.63, 3.4.24.65, 3.4.24.66, 3.4.24.67, 3.4.24.69, 3.4.24.72, 3.4.24.73, 3.4.24.74, 3.4.24.78, 3.4.24.81, 3.4.24.83, 3.4.24.85, 3.4.25.1, 5.3.4.1 | MetaCyc_GHX4_42_MONOMER or MetaCyc_GHX4_1332_MONOMER or MetaCyc_GHX4_1356_MONOMER or MetaCyc_GHX4_1559_MONOMER or MetaCyc_GHX4_2070_MONOMER or MetaCyc_GHX4_1035_MONOMER | -
MNXR61809_i | H2O + a O-sialoglycoprotein <-> a peptide | intracellular | 3.4.24.57 | MetaCyc_GHX4_2499_MONOMER | -
MNXR61806_i | H2O + peptidoglycan <-> N-acetylmuramate + a peptide | intracellular | 3.4.24.32, 3.5.1.28 | MetaCyc_GHX4_111_MONOMER | -
MNXR61786_i | H2O + a peptide with a leader sequence <-> a leader sequence + a peptide | intracellular | 3.4.21.89 | MetaCyc_GHX4_567_MONOMER or MetaCyc_GHX4_1895_MONOMER | -
MNXR61739_i | H2O + a peptide <-> an L-amino acid + a peptide | intracellular | 3.4.11.1, 3.4.11.14, 3.4.11.16, 3.4.11.9, 3.4.16.5, 3.4.17.1, 3.4.17.18, 3.4.17.19 | MetaCyc_GHX4_1567_MONOMER | -
MNXR7457_i: 2'-Deoxyribonucleoside diphosphate:oxidized-thioredoxin 2'-oxidoreductase | thioredoxin + ribonucleoside diphosphate <-> thioredoxin disulfide + H2O + 2'-deoxyribonucleoside diphosphate | intracellular | 1.17.4.1 | MetaCyc_GHX4_1819_MONOMER | -
MNXR61487_i | a DNA containing 6-O-methylguanine + peptidyl-cysteine <-> DNA (without 6-O-methylguanine) + a protein-S-methyl-L-cysteine | intracellular | 2.1.1.63 | MetaCyc_GHX4_1595_MONOMER | -
MNXR62693_i | 4 H(+) + NADH(2-) + 3-oxocholest-4-en-26-oate <-> 3-oxocholest-4-en-26-al + H2O + NAD(+) | intracellular | 1.2.1.- | - | -
MNXR62694_i | H(+) + NADH(2-) + dioxygen + 3-oxocholest-4-en-26-ol <-> 3-oxocholest-4-en-26-al + 2 H2O + NAD(+) | intracellular | 1.1.1.- | - | -
MNXR26379_i | 2 H(+) + NADH(2-) + urate <-> 9H-xanthine + H2O + NAD(+) | intracellular | 1.17.1.4 | - | -
MNXR22320_i | H(+) + NADH(2-) + 3,24-dioxocholest-4-en-26-oyl-CoA <-> NAD(+) + 24-hydroxy-3-oxocholest-4-en-26-oyl-CoA | intracellular | 1.1.1.35 | - | -
MNXR22319_i | H2O + 3-oxocholest-4,24-dien-26-oyl-CoA <-> 24-hydroxy-3-oxocholest-4-en-26-oyl-CoA | intracellular | 4.2.1.- | - | -
MNXR24226_i | H(+) + NH4(+) <-> NH4(+) | intracellular | - | - | -
MNXR62931_i | H(+) + 2-iminoacetate + H2O <-> NH4(+) + glyoxylate | intracellular | 1.4.3.19 | - | -
MNXR37222_i | 4 H(+) + H2O + 4 porphobilinogen(1-) <-> 4 H(+) + 4 NH4(+) + hydroxymethylbilane | intracellular | 2.5.1.61 | MetaCyc_GHX4_1833_MONOMER | -
MNXR32575_i | H2O + uroporphyrinogen III(8-) <-> hydroxymethylbilane | intracellular | 4.2.1.75 | MetaCyc_GHX4_1834_MONOMER | -
MNXR24109_i | H2O + [tRNAArg2]-adenosine34 <-> NH4(+) + [tRNAArg2]-inosine34 | intracellular | 3.5.4.- | MetaCyc_GHX4_635_MONOMER | -
MNXR49349_i | H2O + a [protein]-L-arginine <-> NH4(+) + a [protein]-L-citrulline | intracellular | 3.5.3.15 | MetaCyc_GHX4_1938_MONOMER | -
MNXR63875_i | a biotinylated [BCCP dimer] + malonyl-CoA <-> a carboxylated-biotinylated [BCCP dimer] + acetyl-CoA(4-) | intracellular | 6.4.1.2 | MetaCyc_GHX4_2072_MONOMER | -
MNXR61851_i | CoA + acetoacetyl-CoA <-> 2 acetyl-CoA(4-) | intracellular | 2.3.1.9 | - | -
MNXR63000_i | H(+) + CoA + H2O + N-acetylglutaminylglutamine <-> acetyl-CoA(4-) + 2 L-glutamine zwitterion | intracellular | - | - | -
MNXR22325_i | CoA + 3,22-dioxochol-4-en-24-oyl-CoA <-> acetyl-CoA(4-) + 3-oxo-23,24-bisnorchol-4-en-22-oyl-CoA | intracellular | 2.3.1.16 | - | -
MNXR63001_i | L-glutamate + N-acetylglutaminylglutamine amide <-> L-glutamine zwitterion + N-acetylglutaminylglutamine | intracellular | - | MetaCyc_GHX4_1999_MONOMER | -